Atrazine degradation in Micrococcus luteus (strain ATCC 4698 / DSM 20030 / JCM 1464 / NBRC 3333 / NCIMB 9278 / NCTC 2665 / VKM Ac-2230)
Subsystem of Path2Models BMID000000140451, a genome-scale metabolic model of Micrococcus luteus (strain ATCC 4698 / DSM 20030 / JCM 1464 / NBRC 3333 / NCIMB 9278 / NCTC 2665 / VKM Ac-2230). It holds 1 reaction and 6 genes.
The model assigns no subsystems; reactions are grouped by the KEGG pathway of their KEGG reaction, so a group may be only a fragment of its pathway. Arrows are two-way because the pipeline did not curate directions.

1. Urea amidohydrolase (MNXR5297_i), EC 3.5.1.5
   2 H(+) + urea + H2O <-> CO(2) + 2 NH4(+)  (intracellular)
   Genes: Mlut_03420 or Mlut_03430 or Mlut_03440 or MetaCyc_GHH6_341_MONOMER or MetaCyc_GHH6_342_MONOMER or MetaCyc_GHH6_343_MONOMER